A KEGG organism pathway
Organism: Maize bushy stunt phytoplasma (Prokaryotes > Bacteria > Mycoplasmatota > Phytoplasma)
The steps and any description are KEGG's general ones. This genome's genes are matched to them by orthology.

## Reactions
* 2-Oxoglutarate => Succinyl-CoA. 2-Oxoglutarate + CoA + NAD+ <=> Succinyl-CoA + CO2 + NADH + H+ (R08549, EC 1.2.1.105). Catalysed by dihydrolipoyl dehydrogenase: pdhD (MBSPM3_v1c1520).
* 2-Oxoadipate => Glutaryl-CoA. 2-Oxoadipate + CoA + NAD+ <=> Glutaryl-CoA + CO2 + NADH + H+ (R01933, EC 1.2.1.-). Catalysed by dihydrolipoyl dehydrogenase: pdhD.
* Pyruvate => Acetyl-CoA. Pyruvate + CoA + NAD+ <=> Acetyl-CoA + CO2 + NADH + H+ (R00209, EC 1.2.1.104). Catalysed by pyruvate dehydrogenase E1 component subunit alpha: pdhA (MBSPM3_v1c1550); pyruvate dehydrogenase E1 component subunit beta: pdhB (MBSPM3_v1c1540); dihydrolipoyl dehydrogenase: pdhD; pyruvate dehydrogenase E2 component (dihydrolipoyllysine-residue acetyltransferase): pdhC (MBSPM3_v1c1530).
* 3-Methyl-2-oxobutanoic acid => 2-Methylpropanoyl-CoA. 3-Methyl-2-oxobutanoic acid + CoA + NAD+ <=> 2-Methylpropanoyl-CoA + CO2 + NADH + H+ (R01210, EC 1.2.1.25). Catalysed by dihydrolipoyl dehydrogenase: pdhD.
* (S)-3-Methyl-2-oxopentanoic acid => (S)-2-Methylbutanoyl-CoA. (S)-3-Methyl-2-oxopentanoic acid + CoA + NAD+ <=> (S)-2-Methylbutanoyl-CoA + CO2 + NADH + H+ (R03171, EC 1.2.1.25). Catalysed by dihydrolipoyl dehydrogenase: pdhD.
* 4-Methyl-2-oxopentanoate => 3-Methylbutanoyl-CoA. 4-Methyl-2-oxopentanoate + CoA + NAD+ <=> 3-Methylbutanoyl-CoA + CO2 + NADH + H+ (R01651, EC 1.2.1.25). Catalysed by dihydrolipoyl dehydrogenase: pdhD.

This pathway is 2-Oxocarboxylic acid metabolism - Maize bushy stunt phytoplasma.
KEGG pathway mbp01210
Class: Pathway map

2-Oxocarboxylic acids, also called 2-oxo acids and alpha-keto acids, are the most elementary set of metabolites that includes pyruvate (2-oxopropanoate), 2-oxobutanoate, oxaloacetate (2-oxosuccinate) and 2-oxoglutarate. This diagram illustrates the architecture of chain extension and modification reaction modules for 2-oxocarboxylic acids. The chain extension module RM001 is a tricarboxylic pathway where acetyl-CoA derived carbon is used to extend the chain length by one. The chain modification modules RM002 (including RM032) and RM033, together with a reductive amination step (RC00006 or RC00036), generate basic and branched-chain amino acids, respectively. The modification module RM030 is used in the biosynthesis of glucosinolates, a class of plant secondary metabolites, for conversion to oxime followed by addition of thio-glucose moiety. Furthermore, the chain extension from 2-oxoadipate to 2-oxosuberate is followed by coenzyme B biosynthesis in methonogenic archaea.

## Modules complete in this genome
* Pyruvate oxidation, pyruvate => acetyl-CoA (M00307)

## Related pathways
* Citrate cycle (TCA cycle); Glycine, serine and threonine metabolism; Pyruvate metabolism; Propanoate metabolism; Methane metabolism
